SRR9206014.asm1 (Gibbons-Lab/2021_microbiome_course_data): Pyrimidine catabolism
Organism: an organism or community that the file does not name
3 reactions and 3 genes.
The model file names no subsystems; reactions are grouped by the subsystem or pathway that their identifiers have in BiGG, VMH, KEGG or MetaCyc, so a group may be only a fragment of its pathway.

1. Dihydropyrimidinase (dihydrothymine) (DHPM2), EC 3.5.2.2
   5,6-Dihydrothymine + H2O -> 3-Ureidoisobutyrate + H+  (cytosol)
   Genes: k141_48_69

2. Dihydrouracil dehydrogenase (NADP) (DURAD), EC 1.3.1.2
   5,6-dihydrouracil + NADP+ <-> H+ + NADPH + Uracil  (cytosol)
   Genes: k141_42_271 or (k141_36_99 and k141_42_271)

3. Dihydrothymin dehydrogenase (NADP) (DURAD2), EC 1.3.1.2
   5,6-Dihydrothymine + NADP+ <-> H+ + NADPH + Thymine  (cytosol)
   Genes: k141_42_271 or (k141_36_99 and k141_42_271)